Organism: Mus musculus
Category: Metabolic
Propagated by homology from PW040143

Summary
A triglyceride (TG, triacylglycerol, TAG, or triacylglyceride) is an ester derived from glycerol and three fatty acids. Triglycerides are the main constituents of body fat in humans and other animals, as well as vegetable fat. They are also present in the blood to enable the bidirectional transference of adipose fat and blood glucose from the liver, and are a major component of human skin oils. (Wikipedia) De novo biosynthesis of triglycerides is also known as the phosphatidic acid pathway, and it is mainly associated with the liver and adipose tissue. All membrane-localized enzymes are coloured dark green in the image. First, dihydroxyacetone phosphate (or glycerone phosphate) from glycolysis is used by the cytosolic enzyme glycerol-3-phosphate dehydrogenase [NAD(+)] to synthesize sn-glycerol 3-phosphate. Second, the mitochondrial outer membrane enzyme glycerol-3-phosphate acyltransferase esterifies an acyl-group to the sn-1 position of sn-glycerol 3-phosphate to form 1-acyl-sn-glycerol 3-phosphate (lysophosphatidic acid or LPA). The next three steps are localized to the endoplasmic reticulum membrane. The enzyme 1-acyl-sn-glycerol-3-phosphate acyltransferase converts LPA into phosphatidic acid (1,2-diacyl-sn-glycerol 3-phosphate) by esterifying an acyl-group to the sn-2 position of the glycerol backbone. Next, magnesium-dependent phosphatidate phosphatase catalyzes the conversion of phosphatidic acid into diacylglycerol. Last, the enzyme diacylglycerol O-acyltransferase synthesizes triacylglycerol from diacylglycerol and a fatty acyl-CoA.

Proteins
Glycerol-3-phosphate dehydrogenase [NAD(+)], cytoplasmic (Gpd1, P13707)

Metabolites
Anteisopentacosanoyl-CoA; Coenzyme A; DG(a-25:0/a-25:0/0:0); Dihydroxyacetone phosphate; Docosanoyl-CoA; Glycerol 3-phosphate; Hydrogen Ion; LysoPA(a-25:0/0:0); NAD; NADH; PA(a-25:0/a-25:0); Phosphate; TG(a-25:0/a-25:0/22:0); Water

Reactions among these elements
1. Dihydroxyacetone phosphate + NADH => Glycerol 3-phosphate + NAD; catalysed by Glycerol-3-phosphate dehydrogenase [NAD(+)], cytoplasmic (Gpd1)
2. Anteisopentacosanoyl-CoA + Glycerol 3-phosphate => Coenzyme A + LysoPA(a-25:0/0:0); catalysed by Glycerol-3-phosphate acyltransferase (Gpam)
3. LysoPA(a-25:0/0:0) + Anteisopentacosanoyl-CoA => Coenzyme A + PA(a-25:0/a-25:0); catalysed by 1-Acyl-sn-glycerol-3-phosphate acyltransferase (Agpat2)
4. PA(a-25:0/a-25:0) + Water => DG(a-25:0/a-25:0/0:0) + Phosphate; catalysed by Phosphatidate phosphatase (Lpin1)
5. DG(a-25:0/a-25:0/0:0) + Docosanoyl-CoA => TG(a-25:0/a-25:0/22:0) + Coenzyme A; catalysed by Diacylglycerol O-acyltransferase

Pathway: De Novo Triacylglycerol Biosynthesis TG(a-25:0/a-25:0/22:0) (PW148713)